Stickland Reaction in an organism or community that the file does not name
Subsystem of test_model (AzizBenA/iABA974_SoF1_GEM), a genome-scale metabolic model of an organism or community that the file does not name. It holds 3 reactions and 2 genes.
The model file names no subsystems; reactions are grouped by the subsystem or pathway that their identifiers have in BiGG, VMH, KEGG or MetaCyc, so a group may be only a fragment of its pathway.

- (S)-3-Methyl-2-oxopentanoate + L-Glutamate <-> 2-Oxoglutarate + L-Isoleucine in the cytosol. Branched-chain-amino-acid transaminase, encoded by AAFOLC_22200.
- 2-Oxoglutarate + D-Alanine <-> D-Glutamate + Pyruvate in the cytosol. D-alanine transaminase (EC 2.6.1.21), encoded by AAFOLC_15040.
- (S)-3-Methyl-2-oxopentanoate + Coenzyme A + 4 H+ + Nicotinamide adenine dinucleotide -> CO2 + 2-methylbutanoyl-CoA + Nicotinamide adenine dinucleotide - reduced in the cytosol. OIVD2E, no gene assigned.